Gut microbiome atlas model msp_0390: Streptomycin biosynthesis
Organism: Bacteroides sp. CAG:1076 (metagenomic species pangenome msp_0390)
8 reactions.
The model file names no subsystems; reactions are grouped by the subsystem or pathway that their identifiers have in BiGG, VMH, KEGG or MetaCyc, so a group may be only a fragment of its pathway.

1. ATP:D-glucose 6-phosphotransferase, EC 2.7.1.1, 2.7.1.2
   ATP + D-Glucose => ADP + D-glucose-6-phosphate  (cytosol)

2. 1D-myo-inositol-3-phosphate lyase (isomerizing), EC 5.5.1.4
   D-glucose-6-phosphate <=> Inositol 3-phosphate  (cytosol)

3. 1D-myo-Inositol 3-phosphate phosphahydrolase, EC 3.1.3.25
   H2O + Inositol 3-phosphate => Phosphate + H+ + L-Inositol  (cytosol)

4. myo-Inositol:NAD+ 2-oxidoreductase, EC 1.1.1.18
   NADH + H+ + 2-Inosose => NAD + L-Inositol  (cytosol)

5. dTTP:alpha-D-glucose-1-phosphate thymidylyltransferase, EC 2.7.7.24, 2.7.7.33
   Glucose-1-phosphate + TTP <=> PPi + dTDPglucose  (cytosol)

6. dTDPglucose 4,6-hydro-lyase, EC 4.2.1.46
   dTDPglucose => H2O + dTDP-4-oxo-6-deoxy-D-glucose  (cytosol)

7. dTDP-4-dehydro-6-deoxy-D-glucose 3,5-epimerase, EC 5.1.3.13
   dTDP-4-oxo-6-deoxy-D-glucose <=> dTDP-4-oxo-L-rhamnose  (cytosol)

8. dTDP-6-deoxy-L-mannose:NADP+ 4-oxidoreductase, EC 1.1.1.133
   NADPH + H+ + dTDP-4-oxo-L-rhamnose => NADP + dTDP-rhamnose  (cytosol)